Carbon metabolism - Buchnera aphidicola Sg (Schizaphis graminum)
KEGG pathway bas01200
Organism: Buchnera aphidicola Sg (Schizaphis graminum) (Prokaryotes > Bacteria > Enterobacteria > Buchnera)
Genes are placed on KEGG's reference pathway by orthology. The organism may not use every step.
Class: Pathway map

## Pentose phosphate pathway (Pentose phosphate cycle) (module M00004, complete in this genome)
1. beta-D-Glucose 6-phosphate => D-Glucono-1,5-lactone 6-phosphate. beta-D-Glucose 6-phosphate + NADP+ <=> D-Glucono-1,5-lactone 6-phosphate + NADPH + H+ (R02736, EC 1.1.1.363, 1.1.1.49). Catalysed by glucose-6-phosphate 1-dehydrogenase: zwf (BUsg_312). Alternatively: beta-D-Glucose 6-phosphate + NAD+ <=> D-Glucono-1,5-lactone 6-phosphate + NADH + H+ (R10907, EC 1.1.1.363). Catalysed by glucose-6-phosphate 1-dehydrogenase: zwf.
2. D-Glucono-1,5-lactone 6-phosphate => 6-Phospho-D-gluconate. D-Glucono-1,5-lactone 6-phosphate + H2O <=> 6-Phospho-D-gluconate (R02035, EC 3.1.1.31). Catalysed by 6-phosphogluconolactonase: ybhE (BUsg_282).
3. 6-Phospho-D-gluconate => D-Ribulose 5-phosphate. 6-Phospho-D-gluconate + NADP+ <=> D-Ribulose 5-phosphate + CO2 + NADPH + H+ (R01528, EC 1.1.1.44). Catalysed by 6-phosphogluconate dehydrogenase: gnd (BUsg_100). Alternatively: 6-Phospho-D-gluconate + NAD+ <=> D-Ribulose 5-phosphate + CO2 + NADH + H+ (R10221, EC 1.1.1.343). Catalysed by 6-phosphogluconate dehydrogenase: gnd.
4. D-Ribulose 5-phosphate <=> D-Xylulose 5-phosphate (R01529, EC 5.1.3.1). Catalysed by ribulose-phosphate 3-epimerase: rpe (BUsg_518).
5. From the product of step 3: D-Ribulose 5-phosphate <=> D-Ribose 5-phosphate. D-Ribose 5-phosphate <=> D-Ribulose 5-phosphate (R01056, EC 5.3.1.6). Catalysed by ribose 5-phosphate isomerase A: rpiA (BUsg_397).
6. D-Ribose 5-phosphate + D-Xylulose 5-phosphate <=> Sedoheptulose 7-phosphate + D-Glyceraldehyde 3-phosphate. Sedoheptulose 7-phosphate + D-Glyceraldehyde 3-phosphate <=> D-Ribose 5-phosphate + D-Xylulose 5-phosphate (R01641, EC 2.2.1.1). Catalysed by transketolase: tkt (BUsg_086).
7. Sedoheptulose 7-phosphate + D-Glyceraldehyde 3-phosphate <=> D-Erythrose 4-phosphate + D-Fructose 6-phosphate (R08575, EC 2.2.1.2). Catalysed by transaldolase: tal (BUsg_085).
8. D-Erythrose 4-phosphate + D-Xylulose 5-phosphate <=> D-Fructose 6-phosphate + D-Glyceraldehyde 3-phosphate. D-Fructose 6-phosphate + D-Glyceraldehyde 3-phosphate <=> D-Erythrose 4-phosphate + D-Xylulose 5-phosphate (R01067, EC 2.2.1.1). Catalysed by transketolase: tkt.
9. D-Fructose 6-phosphate <=> alpha-D-Glucose 6-phosphate. alpha-D-Glucose 6-phosphate <=> D-Fructose 6-phosphate (R13199, EC 5.3.1.9). Catalysed by glucose-6-phosphate isomerase: pgi (BUsg_553).
10. alpha-D-Glucose 6-phosphate <=> beta-D-Glucose 6-phosphate (R02739, EC 5.3.1.9). Catalysed by glucose-6-phosphate isomerase: pgi.

## Glycolysis, core module involving three-carbon compounds (module M00002, complete in this genome)
1. Glycerone phosphate <=> D-Glyceraldehyde 3-phosphate. D-Glyceraldehyde 3-phosphate <=> Glycerone phosphate (R01015, EC 5.3.1.1). Catalysed by triosephosphate isomerase (TIM): tpiA (BUsg_297).
2. D-Glyceraldehyde 3-phosphate <=> 3-Phospho-D-glyceroyl phosphate. D-Glyceraldehyde 3-phosphate + Orthophosphate + NAD+ <=> 3-Phospho-D-glyceroyl phosphate + NADH + H+ (R01061, EC 1.2.1.12). Catalysed by glyceraldehyde 3-phosphate dehydrogenase (phosphorylating): gapA (BUsg_287).
3. 3-Phospho-D-glyceroyl phosphate <=> 3-Phospho-D-glycerate. ATP + 3-Phospho-D-glycerate <=> ADP + 3-Phospho-D-glyceroyl phosphate (R01512, EC 2.7.2.3). Catalysed by phosphoglycerate kinase: pgk (BUsg_435).
4. 3-Phospho-D-glycerate <=> 2-Phospho-D-glycerate. 2-Phospho-D-glycerate <=> 3-Phospho-D-glycerate (R01518, EC 5.4.2.11). Catalysed by 2,3-bisphosphoglycerate-dependent phosphoglycerate mutase: gpmA (BUsg_294).
5. 2-Phospho-D-glycerate <=> Phosphoenolpyruvate. 2-Phospho-D-glycerate <=> Phosphoenolpyruvate + H2O (R00658, EC 4.2.1.11). Catalysed by enolase 1/2/3: eno (BUsg_400).
6. Phosphoenolpyruvate => Pyruvate. ATP + Pyruvate <=> ADP + Phosphoenolpyruvate (R00200, EC 2.7.1.40). Catalysed by pyruvate kinase: pykA (BUsg_311).

## Cysteine biosynthesis, serine => cysteine (module M00021, complete in this genome)
1. L-Serine => O-Acetyl-L-serine. L-Serine + Acetyl-CoA <=> O-Acetyl-L-serine + CoA (R00586, EC 2.3.1.30). Catalysed by serine O-acetyltransferase: cysE (BUsg_051).
2. O-Acetyl-L-serine + Hydrogen sulfide => L-Cysteine. O-Acetyl-L-serine + Hydrogen sulfide <=> L-Cysteine + Acetate (R00897, EC 2.5.1.47). Catalysed by cysteine synthase: cysK (BUsg_063).

## Phosphate acetyltransferase-acetate kinase pathway, acetyl-CoA => acetate (module M00579, complete in this genome)
1. Acetyl-CoA <=> Acetyl phosphate. Acetyl-CoA + Orthophosphate <=> CoA + Acetyl phosphate (R00230, EC 2.3.1.8). Catalysed by phosphate acetyltransferase: pta (BUsg_170).
2. Acetyl phosphate <=> Acetate. ATP + Acetate <=> ADP + Acetyl phosphate (R00315, EC 2.7.2.1). Catalysed by acetate kinase: ackA (BUsg_169).

## Reductive pentose phosphate cycle (Calvin cycle) (module M00165, partly present)
1. CO2 + D-Ribulose 1,5-bisphosphate => 3-Phospho-D-glycerate. Reaction R00024. No gene is listed for this step.
2. 3-Phospho-D-glycerate <=> 3-Phospho-D-glyceroyl phosphate. Reaction R01512 (pgk), as in step 3 of module M00002.
3. 3-Phospho-D-glyceroyl phosphate <=> D-Glyceraldehyde 3-phosphate. Reaction R01061 (gapA), as in step 2 of module M00002.
4. D-Glyceraldehyde 3-phosphate <=> Glycerone phosphate. Reaction R01015 (tpiA), as in step 1 of module M00002.
5. D-Glyceraldehyde 3-phosphate + Glycerone phosphate <=> D-Fructose 1,6-bisphosphate. D-Fructose 1,6-bisphosphate <=> Glycerone phosphate + D-Glyceraldehyde 3-phosphate (R01068, EC 4.1.2.13). Catalysed by fructose-bisphosphate aldolase, class II: fba (BUsg_436).
6. D-Fructose 1,6-bisphosphate => D-Fructose 6-phosphate. Reaction R00762. No gene is listed for this step.
7. D-Fructose 6-phosphate + D-Glyceraldehyde 3-phosphate <=> D-Erythrose 4-phosphate + D-Xylulose 5-phosphate. Reaction R01067 (tkt), as in step 8 of module M00004.
8. D-Erythrose 4-phosphate + Glycerone phosphate => Sedoheptulose 1,7-bisphosphate. Sedoheptulose 1,7-bisphosphate <=> Glycerone phosphate + D-Erythrose 4-phosphate (R01829, EC 4.1.2.13). Catalysed by fructose-bisphosphate aldolase, class II: fba.
9. From the product of step 7: D-Erythrose 4-phosphate + D-Fructose 6-phosphate <=> Sedoheptulose 7-phosphate + D-Glyceraldehyde 3-phosphate. Reaction R08575 (tal), as in step 7 of module M00004.
10. From the product of step 8: Sedoheptulose 1,7-bisphosphate => Sedoheptulose 7-phosphate. Reaction R01845. No gene is listed for this step.
11. Sedoheptulose 7-phosphate + D-Glyceraldehyde 3-phosphate <=> D-Ribose 5-phosphate + D-Xylulose 5-phosphate. Reaction R01641 (tkt), as in step 6 of module M00004.
12. D-Ribose 5-phosphate <=> D-Ribulose 5-phosphate. Reaction R01056 (rpiA), as in step 5 of module M00004.
13. From the product of step 11: D-Xylulose 5-phosphate <=> D-Ribulose 5-phosphate. Reaction R01529 (rpe), as in step 4 of module M00004.
14. D-Ribulose 5-phosphate => D-Ribulose 1,5-bisphosphate. Reaction R01523. No gene is listed for this step.

## Further reactions
- D-Fructose 6-phosphate => D-Fructose 1,6-bisphosphate. ATP + D-Fructose 6-phosphate <=> ADP + D-Fructose 1,6-bisphosphate (R00756, EC 2.7.1.11). Catalysed by 6-phosphofructokinase 1: pfkA (BUsg_295).
- Glycine => L-Serine. 5,10-Methylenetetrahydrofolate + Glycine + H2O <=> Tetrahydrofolate + L-Serine (R00945, EC 2.1.2.1). Catalysed by glycine hydroxymethyltransferase: glyA (BUsg_278).
- Glycine => Ammonia. Glycine + Tetrahydrofolate + NAD+ <=> 5,10-Methylenetetrahydrofolate + Ammonia + CO2 + NADH + H+ (R01221, EC 1.4.1.27). Catalysed by dihydrolipoyl dehydrogenase: lpdA (BUsg_201).
- 10-Formyltetrahydrofolate => 5,10-Methenyltetrahydrofolate. 5,10-Methenyltetrahydrofolate + H2O <=> 10-Formyltetrahydrofolate + H+ (R01655, EC 3.5.4.9). Catalysed by methylenetetrahydrofolate dehydrogenase (NADP+) / methenyltetrahydrofolate cyclohydrolase: folD (BUsg_470).
- 5,10-Methenyltetrahydrofolate => 5,10-Methylenetetrahydrofolate. 5,10-Methylenetetrahydrofolate + NADP+ <=> 5,10-Methenyltetrahydrofolate + NADPH (R01220, EC 1.5.1.5). Catalysed by methylenetetrahydrofolate dehydrogenase (NADP+) / methenyltetrahydrofolate cyclohydrolase: folD.
- 5,10-Methylenetetrahydrofolate => 5-Methyltetrahydrofolate. 5-Methyltetrahydrofolate + NAD+ <=> 5,10-Methylenetetrahydrofolate + NADH + H+ (R07168, EC 1.5.1.54). Catalysed by methylenetetrahydrofolate reductase (NADH): metF (BUsg_043).
- Dihydrolipoylprotein => Lipoylprotein. Dihydrolipoylprotein + NAD+ <=> Lipoylprotein + NADH + H+ (R03815, EC 1.8.1.4). Catalysed by dihydrolipoyl dehydrogenase: lpdA.
- 3-Phosphonooxypyruvate => O-Phospho-L-serine. O-Phospho-L-serine + 2-Oxoglutarate <=> 3-Phosphonooxypyruvate + L-Glutamate (R04173, EC 2.6.1.52). Catalysed by phosphoserine aminotransferase: serC (BUsg_302).
- D-Ribose 5-phosphate <=> 5-Phospho-alpha-D-ribose 1-diphosphate. ATP + D-Ribose 5-phosphate <=> AMP + 5-Phospho-alpha-D-ribose 1-diphosphate (R01049, EC 2.7.6.1). Catalysed by ribose-phosphate pyrophosphokinase: prsA (BUsg_163).
- Pyruvate => Acetyl-CoA. Pyruvate + CoA + NAD+ <=> Acetyl-CoA + CO2 + NADH + H+ (R00209, EC 1.2.1.104). Catalysed by pyruvate dehydrogenase E1 component: aceE (BUsg_199); dihydrolipoyl dehydrogenase: lpdA; pyruvate dehydrogenase E2 component (dihydrolipoyllysine-residue acetyltransferase): aceF (BUsg_200).
- 2-Oxoglutarate => Succinyl-CoA. 2-Oxoglutarate + CoA + NAD+ <=> Succinyl-CoA + CO2 + NADH + H+ (R08549, EC 1.2.1.105). Catalysed by 2-oxoglutarate dehydrogenase E1 component: sucA (BUsg_292); dihydrolipoyl dehydrogenase: lpdA; 2-oxoglutarate dehydrogenase E2 component (dihydrolipoamide succinyltransferase): sucB (BUsg_293).
- alpha-D-Glucose 6-phosphate <=> beta-D-Fructose 6-phosphate (R02740, EC 5.3.1.9). Catalysed by glucose-6-phosphate isomerase: pgi.

## Modules complete in this genome
- Cysteine biosynthesis, serine => cysteine (M00021)
- Glycolysis, core module involving three-carbon compounds (M00002)
- Pentose phosphate pathway (Pentose phosphate cycle) (M00004)
- PRPP biosynthesis, ribose-5P => PRPP (M00005)
- Pentose phosphate pathway, oxidative phase, glucose-6P => ribulose-5P (M00006)
- Pentose phosphate pathway, non-oxidative phase, fructose-6P => ribose-5P (M00007)
- Phosphate acetyltransferase-acetate kinase pathway, acetyl-CoA => acetate (M00579)
- Pyruvate oxidation, pyruvate => acetyl-CoA (M00307)
